One subsystem of AGORA2 Salmonella enterica subsp enterica serovar Enteritidis str 648901 16 16, a genome-scale metabolic model of Salmonella enterica subsp enterica serovar Enteritidis str 648901 16 16, version 2.01: 4 reactions and 7 genes.

- (R)-5-Diphosphomevalonate + ATP => ADP + CO2 + Isopentenyl diphosphate + phosphate in the cytosol. Diphosphomevalonate Decarboxylase, Cytosol, encoded by WP_000137619.1. MetaNetX MNXR68753.
- Isopentenyl diphosphate <=> Dimethylallyl diphosphate in the cytosol. Isopentenyl-Diphosphate D-Isomerase (EC 5.3.3.2), encoded by SEEE1616_RS36770 or WP_000133994.1. Rhea 23287; KEGG R01123; MetaNetX MNXR100796.
- Farnesyl diphosphate <=> alpha-Farnesene + Diphosphate in the cytosol. (2E,6E)-farnesyl-diphosphate diphosphate-lyase(alpha-farnesene-forming), encoded by WP_000918457.1 or SEEE1616_RS44080.
- ATP + (R)-mevalonate => (R)-5-phosphonatomevalonate(3-) + ADP + H+ in the cytosol. Mevalonate Kinase (ATP) Cytosol, encoded by SEEE1616_RS43580 or WP_001219273.1. MetaNetX MNXR3507.

Subsystem: Squalene and cholesterol synthesis